ecModel_batch (SysBioChalmers/EnzymeConstrained_humanModels): Beta-alanine metabolism
Organism: Homo sapiens
30 reactions and 16 genes.

1. (No1)
   H2O [cytosol] + O2 [cytosol] + spermine [cytosol] + 3.6792e-05 prot_Q9NWM0 [extracellular] => 3-amino-propanal [cytosol] + H2O2 [cytosol] + spermidine [cytosol]
   Genes: SMOX

2. (arm)
   3-amino-propanal + H2O + NADP+ => pmet_HMR_4079  (cytosol)
   Genes: ALDH3A2 or ALDH2 or ALDH1B1 or ALDH9A1 or ALDH7A1

3. (No1)
   7.4873e-05 prot_P51648 [extracellular] + pmet_HMR_4079 [cytosol] => beta-alanine [cytosol] + 2 H+ [cytosol] + NADPH [cytosol]
   Genes: ALDH3A2

4. (No2)
   7.4873e-05 prot_P05091 [extracellular] + pmet_HMR_4079 [cytosol] => beta-alanine [cytosol] + 2 H+ [cytosol] + NADPH [cytosol]
   Genes: ALDH2

5. (No3)
   7.4873e-05 prot_P30837 [extracellular] + pmet_HMR_4079 [cytosol] => beta-alanine [cytosol] + 2 H+ [cytosol] + NADPH [cytosol]
   Genes: ALDH1B1

6. (No4)
   7.4873e-05 prot_P49189 [extracellular] + pmet_HMR_4079 [cytosol] => beta-alanine [cytosol] + 2 H+ [cytosol] + NADPH [cytosol]
   Genes: ALDH9A1

7. (No5)
   1.0064e-06 prot_P49419 [extracellular] + pmet_HMR_4079 [cytosol] => beta-alanine [cytosol] + 2 H+ [cytosol] + NADPH [cytosol]
   Genes: ALDH7A1

8. (arm)
   3-amino-propanal + H2O + NAD+ => pmet_HMR_7993  (cytosol)
   Genes: ALDH3A2 or ALDH2 or ALDH1B1 or ALDH9A1 or ALDH7A1

9. (No1)
   7.9365e-05 prot_P51648 [extracellular] + pmet_HMR_7993 [cytosol] => beta-alanine [cytosol] + 2 H+ [cytosol] + NADH [cytosol]
   Genes: ALDH3A2

10. (No2)
   7.9365e-05 prot_P05091 [extracellular] + pmet_HMR_7993 [cytosol] => beta-alanine [cytosol] + 2 H+ [cytosol] + NADH [cytosol]
   Genes: ALDH2

11. (No3)
   7.9365e-05 prot_P30837 [extracellular] + pmet_HMR_7993 [cytosol] => beta-alanine [cytosol] + 2 H+ [cytosol] + NADH [cytosol]
   Genes: ALDH1B1

12. (No4)
   7.9365e-05 prot_P49189 [extracellular] + pmet_HMR_7993 [cytosol] => beta-alanine [cytosol] + 2 H+ [cytosol] + NADH [cytosol]
   Genes: ALDH9A1

13. (No5)
   7.9365e-05 prot_P49419 [extracellular] + pmet_HMR_7993 [cytosol] => beta-alanine [cytosol] + 2 H+ [cytosol] + NADH [cytosol]
   Genes: ALDH7A1

14. (No1)
   3-ureidopropionate [cytosol] + H+ [cytosol] + H2O [cytosol] + 0.0013694 prot_Q9UBR1 [extracellular] => beta-alanine [cytosol] + CO2 [cytosol] + NH3 [cytosol]
   Genes: UPB1

15. (arm)
   carnosine + H2O => pmet_HMR_4427  (cytosol)
   Genes: CNDP2 or CNDP1

16. (No1)
   4.4803e-06 prot_Q96KP4 [extracellular] + pmet_HMR_4427 [cytosol] => beta-alanine [cytosol] + histidine [cytosol]
   Genes: CNDP2

17. (No2)
   2.0129e-06 prot_Q96KN2 [extracellular] + pmet_HMR_4427 [cytosol] => beta-alanine [cytosol] + histidine [cytosol]
   Genes: CNDP1

18. (No1)
   4-aminobutanal [cytosol] + H2O [cytosol] + NAD+ [cytosol] + 7.9365e-05 prot_P49189 [extracellular] => 4-aminobutyrate [cytosol] + 2 H+ [cytosol] + NADH [cytosol]
   Genes: ALDH9A1

19. (arm)
   1,3-diaminopropane + H2O + O2 => pmet_HMR_7992  (cytosol)
   Genes: AOC1 or AOC3 or AOC2

20. (No1)
   9.5064e-09 prot_P19801 [extracellular] + pmet_HMR_7992 [cytosol] => 3-amino-propanal [cytosol] + H+ [cytosol] + H2O2 [cytosol] + NH3 [cytosol]
   Genes: AOC1

21. (No2)
   2.5253e-06 prot_Q16853 [extracellular] + pmet_HMR_7992 [cytosol] => 3-amino-propanal [cytosol] + H+ [cytosol] + H2O2 [cytosol] + NH3 [cytosol]
   Genes: AOC3

22. (No3)
   2.5253e-06 prot_O75106 [extracellular] + pmet_HMR_7992 [cytosol] => 3-amino-propanal [cytosol] + H+ [cytosol] + H2O2 [cytosol] + NH3 [cytosol]
   Genes: AOC2

23. 1, 3-Diaminopropane:Oxygen Oxidoreductase (Deaminating) (arm)
   1,3-diaminopropane + H2O + O2 => pmet_13DAMPPOX  (cytosol)
   Genes: AOC1 or AOC3 or AOC2

24. 1, 3-Diaminopropane:Oxygen Oxidoreductase (Deaminating) (No1)
   9.5064e-09 prot_P19801 [extracellular] + pmet_13DAMPPOX [cytosol] => 3-amino-propanal [cytosol] + H2O2 [cytosol] + NH4+ [cytosol]
   Genes: AOC1

25. 1, 3-Diaminopropane:Oxygen Oxidoreductase (Deaminating) (No2)
   2.5253e-06 prot_Q16853 [extracellular] + pmet_13DAMPPOX [cytosol] => 3-amino-propanal [cytosol] + H2O2 [cytosol] + NH4+ [cytosol]
   Genes: AOC3

26. 1, 3-Diaminopropane:Oxygen Oxidoreductase (Deaminating) (No3)
   2.5253e-06 prot_O75106 [extracellular] + pmet_13DAMPPOX [cytosol] => 3-amino-propanal [cytosol] + H2O2 [cytosol] + NH4+ [cytosol]
   Genes: AOC2

27. (No1)
   3-oxopropanoate [mitochondria] + glutamate [mitochondria] + 9.5238e-06 prot_P80404 [extracellular] => AKG [mitochondria] + beta-alanine [mitochondria]
   Genes: ABAT

28. (reversible) (No1)
   AKG [mitochondria] + beta-alanine [mitochondria] + 9.5238e-06 prot_P80404 [extracellular] => 3-oxopropanoate [mitochondria] + glutamate [mitochondria]
   Genes: ABAT

29. (No1)
   acrylyl-CoA [mitochondria] + H2O [mitochondria] + 4.9017e-08 prot_P30084 [extracellular] + 4.9017e-08 prot_P40939 [extracellular] + 4.9017e-08 prot_Q08426 [extracellular] => 3-hydroxypropionyl-CoA [mitochondria]
   Genes: HADHA and EHHADH and ECHS1

30. (reversible) (No1)
   3-hydroxypropionyl-CoA [mitochondria] + 4.9017e-08 prot_P30084 [extracellular] + 4.9017e-08 prot_P40939 [extracellular] + 4.9017e-08 prot_Q08426 [extracellular] => acrylyl-CoA [mitochondria] + H2O [mitochondria]
   Genes: HADHA and EHHADH and ECHS1

Genes: SMOX, ALDH3A2, ALDH2, ALDH1B1, ALDH9A1, ALDH7A1, ABAT, UPB1, CNDP2, CNDP1, HADHA, EHHADH, ECHS1, AOC1, AOC3, AOC2